One subsystem of 394958.0 (lanl/friendlyNets), a genome-scale metabolic model of Clostridium taeniosporum: 18 reactions and 21 genes.
The model file names no subsystems; reactions are grouped by the subsystem or pathway that their identifiers have in BiGG, VMH, KEGG or MetaCyc, so a group may be only a fragment of its pathway.

reaction | equation | compartment | EC | gene rule | PMID
ATP:L-aspartate 4-phosphotransferase | ATP + L-Aspartate <=> 4-Phospho-L-aspartate + ADP | cytosol | 2.7.2.4 | WP_069679442.1 or WP_069679245.1 | -
L-Aspartate-4-semialdehyde:NADP+ oxidoreductase (phosphorylating) | NADPH + H+ + 4-Phospho-L-aspartate => NADP + Phosphate + L-Aspartate4-semialdehyde | cytosol | 1.2.1.11 | WP_069680121.1 | -
L-Homoserine:NAD+ oxidoreductase | L-Homoserine + NAD <=> NADH + H+ + L-Aspartate4-semialdehyde | cytosol | 1.1.1.3 | WP_069679239.1 | -
L-Homoserine:NADP+ oxidoreductase | NADP + L-Homoserine <=> NADPH + H+ + L-Aspartate4-semialdehyde | cytosol | 1.1.1.3 | WP_069679239.1 | -
ATP:(R)-glycerate 3-phosphotransferase | Glycerate + ATP => 3-Phosphoglycerate + ADP + H+ | cytosol | 2.7.1.31 | WP_069680006.1 or WP_069679754.1 | -
3-Phospho-D-glycerate:NAD+ 2-oxidoreductase | NAD + 3-Phosphoglycerate <=> 3-Phosphonooxypyruvate + NADH + H+ | cytosol | 1.1.1.95 | WP_069679186.1 or WP_069680898.1 | -
3-Phosphoserine:2-oxoglutarate aminotransferase | L-Glutamate + 3-Phosphonooxypyruvate => 2-Oxoglutarate + phosphoserine | cytosol | 2.6.1.52 | - | -
O-phospho-L-serine phosphohydrolase | phosphoserine + H2O => Phosphate + L-Serine | cytosol | 3.1.3.3 | WP_069680206.1 or WP_069679043.1 | -
L-serine ammonia-lyase | L-Serine => NH3 + Pyruvate | cytosol | 4.2.1.13, 4.3.1.17, 4.3.1.19 | WP_069680590.1 and WP_069680589.1 | -
L-Serine:pyruvate aminotransferase | Pyruvate + L-Serine <=> Hydroxypyruvate + L-Alanine | cytosol | 2.6.1.51 | WP_069680899.1 | -
5,10-Methylenetetrahydrofolate:glycine hydroxymethyltransferase | H2O + Glycine + 5-10-Methylenetetrahydrofolate <=> Tetrahydrofolate + L-Serine | cytosol | 2.1.2.1 | WP_069679277.1 | -
L-serine hydro-lyase (adding homocysteine; L-cystathionine-forming) | L-Serine + Homocysteine <=> (2R)-2-azaniumyl-4-{[(2R)-2-azaniumyl-2-carboxylatoethyl]sulfanyl}butanoate + H2O | cytosol | 4.2.1.22 | WP_069680771.1 | -
Sarcosine:oxygen oxidoreductase (demethylating) | O2 + Sarcosine + H2O => H2O2 + Formaldehyde + Glycine | cytosol | 1.5.3.1 | WP_069679243.1 | -
Succinyl-CoA:glycine C-succinyl-transferase(decarboxylating) | Glycine + H+ + Succinyl-CoA => CoA + CO2 + 5-Aminolevulinate | cytosol | 2.3.1.37 | - | -
ATP:L-homoserine O-phosphotransferase | ATP + L-Homoserine => O-Phospho-L-homoserine + ADP + H+ | cytosol | 2.7.1.39 | WP_069680373.1 | -
O-phospho-L-homoserine phosphate-lyase (adding water;L-threonine-forming) | H2O + O-Phospho-L-homoserine => Phosphate + L-Threonine | cytosol | 4.2.3.1, 4.2.99.2 | WP_069680374.1 | -
L-cystathionine cysteine-lyase (deaminating; 2-oxobutanoate-forming) | H2O + Cystathionine => NH3 + L-Cysteine + 2-Oxobutyrate | cytosol | 4.4.1.1 | WP_069680773.1 | -
choline dehydrogenase | NAD + Choline <=> Betaine aldehyde + NADH + H+ | cytosol | 1.1.1.1 | WP_069680472.1 or WP_069679942.1 | -

Genes: WP_069680590.1, WP_069680589.1, WP_069679442.1, WP_069679245.1, WP_069680006.1, WP_069679754.1, WP_069679277.1, WP_069679243.1, WP_069679239.1, WP_069680121.1, WP_069680899.1, WP_069680373.1, WP_069680206.1, WP_069679043.1, WP_069680374.1, WP_069679186.1, WP_069680898.1, WP_069680773.1, WP_069680472.1, WP_069679942.1, WP_069680771.1

Subsystem: Glycine, serine and threonine metabolism